Salinibacter_ruber_DSM_13855_SEED_model (yw595/SEED): Glycerol and Glycerol-3-phosphate Uptake and Utilization
Organism: Salinibacter ruber DSM 13855
7 reactions and 8 genes.

1. ATP:glycerol 3-phosphotransferase, EC 2.7.1.30
   ATP + Glycerol <-> ADP + Glycerol-3-phosphate  (cytosol)
   Genes: peg.1388

2. sn-Glycerol-3-phosphate:(acceptor) 2-oxidoreductase, EC 1.1.99.5
   FAD + Glycerol-3-phosphate <-> Glycerone-phosphate + FADH2  (cytosol)
   Genes: (peg.1380) or (peg.2306)

3. sn-Glycerol-3-phosphate:NADP+ 2-oxidoreductase, EC 1.1.1.94
   NADP + Glycerol-3-phosphate <-> NADPH + H+ + Glycerone-phosphate  (cytosol)
   Genes: (peg.1390) or (peg.1398)

4. sn-Glycerol-3-phosphate:NAD+ 2-oxidoreductase, EC 1.1.1.8
   NAD + Glycerol-3-phosphate <-> NADH + H+ + Glycerone-phosphate  (cytosol)
   Genes: (peg.1390) or (peg.1398)

5. sn-Glycero-3-phosphoethanolamine glycerophosphohydrolase, EC 3.1.4.46
   H2O + Glycerophosphoethanolamine <-> Glycerol-3-phosphate + Aminoethanol  (cytosol)
   Genes: (peg.1451) or (peg.531)

6. sn-Glycero-3-phosphocholine glycerophosphohydrolase, EC 3.1.4.46
   H2O + Glycerophosphocholine <-> Glycerol-3-phosphate + Choline  (cytosol)
   Genes: (peg.1451) or (peg.531)

7. Glycerol:NAD+ oxidoreductase, EC 1.1.1.6
   NAD + Glycerol <-> NADH + H+ + Glycerone  (cytosol)
   Genes: peg.1524